GCA_900637515.1 (dienerlab/2026_strain_course): cyclopropane fatty acid (CFA) biosynthesis
Organism: an organism or community that the file does not name
5 reactions and 1 gene.

- S-Adenosyl-L-methionine + Phospholipid olefinic fatty acid → H+ + S-Adenosyl-homocysteine + Phospholipid cyclopropane fatty acid in the cytosol. S-Adenosyl-L-methionine:unsaturated-phospholipid methyltransferase (cyclizing) (EC 2.1.1.79), encoded by LR134375_1_304.
- 2 S-Adenosyl-L-methionine + phosphatidylethanolamine dihexadec-9enoyl → 3 H+ + 2 S-Adenosyl-homocysteine + cyclopropane phosphatidylethanolamine dihexadec-9,10-cyclo-anoyl in the cytosol. cyclopropane fatty acid synthase (Phosphatidylethanolamine, n-C16:0) (EC 2.1.1.79), encoded by LR134375_1_304.
- 2 S-Adenosyl-L-methionine + Phosphatidylglycerol dihexadec-9-enoyl → 2 H+ + 2 S-Adenosyl-homocysteine + cyclopropane phosphatidylglycerol dihexadec-9,10-cyclo-anoyl in the cytosol. cyclopropane fatty acid synthase (Phosphatidylglycerol, n-C16:0) (EC 2.1.1.79), encoded by LR134375_1_304.
- 2 S-Adenosyl-L-methionine + phosphatidylethanolamine dioctadec-11-enoyl → 3 H+ + 2 S-Adenosyl-homocysteine + cyclopropane phosphatidylethanolamine dioctadec-11,12-cyclo-anoyl in the cytosol. cyclopropane fatty acid synthase (Phosphatidylethanolamine, n-C18:0) (EC 2.1.1.79), encoded by LR134375_1_304.
- 2 S-Adenosyl-L-methionine + Phosphatidylglycerol dioctadec-11-enoyl → 2 H+ + 2 S-Adenosyl-homocysteine + cyclopropane phosphatidylglycerol dioctadec-11,12-cyclo-anoyl in the cytosol. cyclopropane fatty acid synthase (Phosphatidylglycerol, n-C18:0) (EC 2.1.1.79), encoded by LR134375_1_304.